180_genome (pavan-kumar-s/community_modelling): TCA cycle VI (Helicobacter)
Organism: an organism or community that the file does not name
8 reactions and 3 genes.

reaction | equation | compartment | EC | gene rule | PMID
acetyl-CoA:oxaloacetate C-acetyltransferase (thioester-hydrolysing) | H2O + Acetyl-CoA + Oxaloacetate => H+ + CoA + Citrate | cytosol | 2.3.3.16, 2.3.3.1, 4.1.3.7 | NODE_1_97380_98741 or NODE_1_611161_609512 | -
citrate hydroxymutase | Citrate <=> Isocitrate | cytosol | 4.2.1.3, 4.2.1.4 | NODE_1_1392746_1390590 | -
isocitrate hydro-lyase (cis-aconitate-forming) | Isocitrate <=> H2O + cis-Aconitate | cytosol | 4.2.1.3, 4.2.1.4 | NODE_1_1392746_1390590 | -
citrate hydro-lyase (cis-aconitate-forming) | Citrate <=> H2O + cis-Aconitate | cytosol | 4.2.1.3, 4.2.1.4 | NODE_1_1392746_1390590 | -
isocitrate hydro-lyase (cis-aconitate-forming) | D-threo-Isocitric acid <=> H2O + cis-Aconitate | cytosol | 4.2.1.3, 4.2.1.4 | NODE_1_1392746_1390590 | -
isocitrate hydro-lyase (cis-aconitate-forming) | D-erythro-Isocitric acid <=> H2O + cis-Aconitate | cytosol | 4.2.1.3, 4.2.1.4 | NODE_1_1392746_1390590 | -
citrate hydroxymutase | Citrate <=> D-threo-Isocitric acid | cytosol | 4.2.1.3, 4.2.1.4 | NODE_1_1392746_1390590 | -
citrate hydroxymutase | Citrate <=> D-erythro-Isocitric acid | cytosol | 4.2.1.3, 4.2.1.4 | NODE_1_1392746_1390590 | -